2-Oxocarboxylic acid metabolism - Desulfovibrio desulfuricans ATCC 27774
KEGG pathway dds01210
Organism: Desulfovibrio desulfuricans ATCC 27774 (Prokaryotes > Bacteria > Thermodesulfobacteriota > Desulfovibrio)
Projected from a reference pathway through KEGG orthologs, so not all of it need apply to this organism.
Class: Pathway map

[Valine/isoleucine biosynthesis, pyruvate => valine / 2-oxobutanoate => isoleucine (module M00019, complete in this genome)]
(1) Pyruvate => (S)-2-Acetolactate. (S)-2-Acetolactate + CO2 <=> 2 Pyruvate (R00226, EC 2.2.1.6). Catalysed by acetolactate synthase I/II/III large subunit: Ddes_1903; acetolactate synthase I/III small subunit: Ddes_1904.
(2) (S)-2-Acetolactate <=> 3-Hydroxy-3-methyl-2-oxobutanoic acid (R05071, EC 1.1.1.86). Catalysed by ketol-acid reductoisomerase: Ddes_1905.
(3) 3-Hydroxy-3-methyl-2-oxobutanoic acid => (R)-2,3-Dihydroxy-3-methylbutanoate. (R)-2,3-Dihydroxy-3-methylbutanoate + NADP+ <=> 3-Hydroxy-3-methyl-2-oxobutanoic acid + NADPH + H+ (R04440, EC 1.1.1.86). Catalysed by ketol-acid reductoisomerase: Ddes_1905.
Alternative to steps 2-3: (S)-2-Acetolactate => (R)-2,3-Dihydroxy-3-methylbutanoate. (R)-2,3-Dihydroxy-3-methylbutanoate + NADP+ <=> (S)-2-Acetolactate + NADPH + H+ (R04439, EC 1.1.1.86). Catalysed by ketol-acid reductoisomerase: Ddes_1905.
(4) (R)-2,3-Dihydroxy-3-methylbutanoate => 3-Methyl-2-oxobutanoic acid. (R)-2,3-Dihydroxy-3-methylbutanoate <=> 3-Methyl-2-oxobutanoic acid + H2O (R04441, EC 4.2.1.9). Catalysed by dihydroxy-acid dehydratase: Ddes_2110.
(5) 3-Methyl-2-oxobutanoic acid <=> L-Valine. L-Valine + 2-Oxoglutarate <=> 3-Methyl-2-oxobutanoic acid + L-Glutamate (R01214, EC 2.6.1.42). Catalysed by branched-chain amino acid aminotransferase: Ddes_2143, Ddes_2275.
(6) New starting compound: 2-Oxobutanoate => (S)-2-Aceto-2-hydroxybutanoate. Pyruvate + 2-Oxobutanoate <=> (S)-2-Aceto-2-hydroxybutanoate + CO2 (R08648, EC 2.2.1.6). Catalysed by acetolactate synthase I/II/III large subunit: Ddes_1903; acetolactate synthase I/III small subunit: Ddes_1904.
(7) (S)-2-Aceto-2-hydroxybutanoate <=> (R)-3-Hydroxy-3-methyl-2-oxopentanoate (R05069, EC 1.1.1.86). Catalysed by ketol-acid reductoisomerase: Ddes_1905.
(8) (R)-3-Hydroxy-3-methyl-2-oxopentanoate => (R)-2,3-Dihydroxy-3-methylpentanoate. (R)-2,3-Dihydroxy-3-methylpentanoate + NADP+ <=> (R)-3-Hydroxy-3-methyl-2-oxopentanoate + NADPH + H+ (R05068, EC 1.1.1.86). Catalysed by ketol-acid reductoisomerase: Ddes_1905.
(9) (R)-2,3-Dihydroxy-3-methylpentanoate => (S)-3-Methyl-2-oxopentanoic acid. (R)-2,3-Dihydroxy-3-methylpentanoate <=> (S)-3-Methyl-2-oxopentanoic acid + H2O (R05070, EC 4.2.1.9). Catalysed by dihydroxy-acid dehydratase: Ddes_2110.
(10) (S)-3-Methyl-2-oxopentanoic acid <=> L-Isoleucine. L-Isoleucine + 2-Oxoglutarate <=> (S)-3-Methyl-2-oxopentanoic acid + L-Glutamate (R02199, EC 2.6.1.42). Catalysed by branched-chain amino acid aminotransferase: Ddes_2143, Ddes_2275.

[Ornithine biosynthesis, glutamate => ornithine (module M00028, complete in this genome)]
(1) L-Glutamate => N-Acetyl-L-glutamate. Acetyl-CoA + L-Glutamate <=> CoA + N-Acetyl-L-glutamate (R00259, EC 2.3.1.1). Catalysed by amino-acid N-acetyltransferase: Ddes_1675; glutamate N-acetyltransferase / amino-acid N-acetyltransferase: Ddes_2068.
(2) N-Acetyl-L-glutamate => N-Acetyl-L-glutamate 5-phosphate. ATP + N-Acetyl-L-glutamate <=> ADP + N-Acetyl-L-glutamate 5-phosphate (R02649, EC 2.7.2.8). Catalysed by acetylglutamate kinase: Ddes_0190.
(3) N-Acetyl-L-glutamate 5-phosphate => N-Acetyl-L-glutamate 5-semialdehyde. N-Acetyl-L-glutamate 5-semialdehyde + Orthophosphate + NADP+ <=> N-Acetyl-L-glutamate 5-phosphate + NADPH + H+ (R03443, EC 1.2.1.38). Catalysed by N-acetyl-gamma-glutamyl-phosphate reductase: Ddes_0802.
(4) N-Acetyl-L-glutamate 5-semialdehyde => N-Acetylornithine. N-Acetylornithine + 2-Oxoglutarate <=> N-Acetyl-L-glutamate 5-semialdehyde + L-Glutamate (R02283, EC 2.6.1.11). Catalysed by acetylornithine/N-succinyldiaminopimelate aminotransferase: Ddes_1958.
(5) N-Acetylornithine => L-Ornithine. N-Acetylornithine + L-Glutamate <=> L-Ornithine + N-Acetyl-L-glutamate (R02282, EC 2.3.1.35). Catalysed by glutamate N-acetyltransferase / amino-acid N-acetyltransferase: Ddes_2068.

[Leucine biosynthesis, 2-oxoisovalerate => 2-oxoisocaproate (module M00432, complete in this genome)]
(1) 3-Methyl-2-oxobutanoic acid + Acetyl-CoA => alpha-Isopropylmalate. alpha-Isopropylmalate + CoA <=> Acetyl-CoA + 3-Methyl-2-oxobutanoic acid + H2O (R01213, EC 2.3.3.13). Catalysed by 2-isopropylmalate synthase: Ddes_0505.
(2) alpha-Isopropylmalate => (2R,3S)-3-Isopropylmalate. alpha-Isopropylmalate <=> 2-Isopropylmaleate + H2O (R03968, EC 4.2.1.33). Catalysed by 3-isopropylmalate/(R)-2-methylmalate dehydratase large subunit: Ddes_0506; 3-isopropylmalate/(R)-2-methylmalate dehydratase small subunit: Ddes_0507. Then: (2R,3S)-3-Isopropylmalate <=> 2-Isopropylmaleate + H2O (R04001, EC 4.2.1.33). Catalysed by 3-isopropylmalate/(R)-2-methylmalate dehydratase large subunit: Ddes_0506; 3-isopropylmalate/(R)-2-methylmalate dehydratase small subunit: Ddes_0507.
(3) (2R,3S)-3-Isopropylmalate => 4-Methyl-2-oxopentanoate. (2R,3S)-3-Isopropylmalate + NAD+ <=> (2S)-2-Isopropyl-3-oxosuccinate + NADH + H+ (R04426, EC 1.1.1.85). Catalysed by 3-isopropylmalate dehydrogenase: Ddes_0509. Then: 4-Methyl-2-oxopentanoate + CO2 <=> (2S)-2-Isopropyl-3-oxosuccinate (R01652). Non-enzymatic.

[Pyruvate oxidation, pyruvate => acetyl-CoA (module M00307, complete in this genome)]
(1) Pyruvate + Thiamin diphosphate => 2-(alpha-Hydroxyethyl)thiamine diphosphate. Pyruvate + Thiamin diphosphate <=> 2-(alpha-Hydroxyethyl)thiamine diphosphate + CO2 (R00014, EC 2.2.1.6). Catalysed by acetolactate synthase I/II/III large subunit: Ddes_1903; acetolactate synthase I/III small subunit: Ddes_1904.
(2) 2-(alpha-Hydroxyethyl)thiamine diphosphate + Enzyme N6-(lipoyl)lysine => [Dihydrolipoyllysine-residue acetyltransferase] S-acetyldihydrolipoyllysine + Thiamin diphosphate. Reaction R03270. No gene is listed for this step.
(3) [Dihydrolipoyllysine-residue acetyltransferase] S-acetyldihydrolipoyllysine => Acetyl-CoA + Enzyme N6-(dihydrolipoyl)lysine. Reaction R02569. No gene is listed for this step.
Alternative to steps 1-3: Pyruvate => Acetyl-CoA. Pyruvate + CoA + NAD+ <=> Acetyl-CoA + CO2 + NADH + H+ (R00209, EC 1.2.1.104). Catalysed by dihydrolipoyl dehydrogenase: Ddes_0151, Ddes_1416, Ddes_2347. Alternatively: 2 Reduced ferredoxin + Acetyl-CoA + CO2 + 2 H+ <=> 2 Oxidized ferredoxin + Pyruvate + CoA (R01196, EC 1.2.7.1, 1.2.7.11). Catalysed by 2-oxoglutarate/2-oxoacid ferredoxin oxidoreductase subunit alpha: Ddes_0137; 2-oxoglutarate/2-oxoacid ferredoxin oxidoreductase subunit beta: Ddes_0136; pyruvate-ferredoxin/flavodoxin oxidoreductase: Ddes_0298. Alternatively: Pyruvate + CoA + Oxidized flavodoxin <=> Acetyl-CoA + CO2 + Reduced flavodoxin (R10866, EC 1.2.8.1). Catalysed by pyruvate-ferredoxin/flavodoxin oxidoreductase: Ddes_0298.
(4) Enzyme N6-(dihydrolipoyl)lysine => Enzyme N6-(lipoyl)lysine. Enzyme N6-(dihydrolipoyl)lysine + NAD+ <=> Enzyme N6-(lipoyl)lysine + NADH + H+ (R07618, EC 1.8.1.4). Catalysed by dihydrolipoyl dehydrogenase: Ddes_0151, Ddes_1416, Ddes_2347.

[Citrate cycle, first carbon oxidation, oxaloacetate => 2-oxoglutarate (module M00010, partly present)]
(1) Oxaloacetate + Acetyl-CoA => Citrate. Citrate + CoA <=> Acetyl-CoA + H2O + Oxaloacetate (R00351, EC 2.3.3.3). Catalysed by citrate (Re)-synthase: Ddes_0102.
(2) Citrate => Isocitrate. Reaction R01325 then R01900 or R01324. No gene is listed for this step.
(3) Isocitrate => 2-Oxoglutarate. Isocitrate + NADP+ <=> Oxalosuccinate + NADPH + H+ (R01899, EC 1.1.1.42). Catalysed by isocitrate dehydrogenase: Ddes_0101. Then: Oxalosuccinate <=> 2-Oxoglutarate + CO2 (R00268, EC 1.1.1.42). Catalysed by isocitrate dehydrogenase: Ddes_0101. Alternatively: Isocitrate + NADP+ <=> 2-Oxoglutarate + CO2 + NADPH + H+ (R00267, EC 1.1.1.42). Catalysed by isocitrate dehydrogenase: Ddes_0101.

[Isoleucine biosynthesis, pyruvate => 2-oxobutanoate (module M00535, partly present)]
(1) Pyruvate => (R)-2-Methylmalate. Reaction R07399. No gene is listed for this step.
(2) (R)-2-Methylmalate => 2-Methylmaleate. (R)-2-Methylmalate <=> 2-Methylmaleate + H2O (R03896, EC 4.2.1.35). Catalysed by 3-isopropylmalate/(R)-2-methylmalate dehydratase large subunit: Ddes_0506; 3-isopropylmalate/(R)-2-methylmalate dehydratase small subunit: Ddes_0507.
(3) 2-Methylmaleate => D-erythro-3-Methylmalate. 2-Methylmaleate + H2O <=> D-erythro-3-Methylmalate (R03898, EC 4.2.1.35). Catalysed by 3-isopropylmalate/(R)-2-methylmalate dehydratase large subunit: Ddes_0506; 3-isopropylmalate/(R)-2-methylmalate dehydratase small subunit: Ddes_0507.
(4) D-erythro-3-Methylmalate => 2-Oxobutanoate. 2-Oxobutanoate + CO2 + NADH + H+ <=> D-erythro-3-Methylmalate + NAD+ (R00994, EC 1.1.1.85). Catalysed by 3-isopropylmalate dehydrogenase: Ddes_0509.

[Further reactions]
L-Aspartate => 4-Phospho-L-aspartate. ATP + L-Aspartate <=> ADP + 4-Phospho-L-aspartate (R00480, EC 2.7.2.4). Catalysed by aspartate kinase: Ddes_1141.
4-Phospho-L-aspartate => L-Aspartate 4-semialdehyde. L-Aspartate 4-semialdehyde + Orthophosphate + NADP+ <=> 4-Phospho-L-aspartate + NADPH + H+ (R02291, EC 1.2.1.11). Catalysed by aspartate-semialdehyde dehydrogenase: Ddes_2274.
Links 2-Oxoglutarate + L-Phenylalanine and L-Glutamate + Phenylpyruvate. L-Phenylalanine + 2-Oxoglutarate <=> Phenylpyruvate + L-Glutamate (R00694, EC 2.6.1.1). Catalysed by aspartate aminotransferase: Ddes_2245; aspartate aminotransferase: Ddes_2089.
Links 2-Oxoglutarate + L-Tyrosine and L-Glutamate + 3-(4-Hydroxyphenyl)pyruvate. L-Tyrosine + 2-Oxoglutarate <=> 3-(4-Hydroxyphenyl)pyruvate + L-Glutamate (R00734, EC 2.6.1.1). Catalysed by aspartate aminotransferase: Ddes_2245; aspartate aminotransferase: Ddes_2089.
2-Oxoglutarate => Succinyl-CoA. 2 Reduced ferredoxin + Succinyl-CoA + CO2 + 2 H+ <=> 2 Oxidized ferredoxin + 2-Oxoglutarate + CoA (R01197, EC 1.2.7.11, 1.2.7.3). Catalysed by 2-oxoglutarate/2-oxoacid ferredoxin oxidoreductase subunit alpha: Ddes_0137; 2-oxoglutarate/2-oxoacid ferredoxin oxidoreductase subunit beta: Ddes_0136; 2-oxoglutarate ferredoxin oxidoreductase subunit delta: Ddes_0138; 2-oxoglutarate ferredoxin oxidoreductase subunit gamma: Ddes_0135.
2-Oxoglutarate => Succinyl-CoA. 2-Oxoglutarate + CoA + NAD+ <=> Succinyl-CoA + CO2 + NADH + H+ (R08549, EC 1.2.1.105). Catalysed by dihydrolipoyl dehydrogenase: Ddes_0151, Ddes_1416, Ddes_2347.
2-Oxoadipate => Glutaryl-CoA. 2-Oxoadipate + CoA + NAD+ <=> Glutaryl-CoA + CO2 + NADH + H+ (R01933, EC 1.2.1.-). Catalysed by dihydrolipoyl dehydrogenase: Ddes_0151, Ddes_1416, Ddes_2347.
3-Methyl-2-oxobutanoic acid => 2-Methylpropanoyl-CoA. 3-Methyl-2-oxobutanoic acid + CoA + NAD+ <=> 2-Methylpropanoyl-CoA + CO2 + NADH + H+ (R01210, EC 1.2.1.25). Catalysed by dihydrolipoyl dehydrogenase: Ddes_0151, Ddes_1416, Ddes_2347.
2-Oxobutanoate <=> (S)-2-Aminobutanoate. (S)-2-Aminobutanoate + 2-Oxoglutarate <=> 2-Oxobutanoate + L-Glutamate (R10991, EC 2.6.1.42). Catalysed by branched-chain amino acid aminotransferase: Ddes_2143, Ddes_2275.
(S)-3-Methyl-2-oxopentanoic acid => (S)-2-Methylbutanoyl-CoA. (S)-3-Methyl-2-oxopentanoic acid + CoA + NAD+ <=> (S)-2-Methylbutanoyl-CoA + CO2 + NADH + H+ (R03171, EC 1.2.1.25). Catalysed by dihydrolipoyl dehydrogenase: Ddes_0151, Ddes_1416, Ddes_2347.
Oxaloacetate <=> L-Aspartate. L-Aspartate + 2-Oxoglutarate <=> Oxaloacetate + L-Glutamate (R00355, EC 2.6.1.1). Catalysed by aspartate aminotransferase: Ddes_2245; aspartate aminotransferase: Ddes_2089.
alpha-Isopropylmalate => (2R,3S)-3-Isopropylmalate. (2R,3S)-3-Isopropylmalate <=> alpha-Isopropylmalate (R10170, EC 4.2.1.33). Catalysed by 3-isopropylmalate/(R)-2-methylmalate dehydratase large subunit: Ddes_0506; 3-isopropylmalate/(R)-2-methylmalate dehydratase small subunit: Ddes_0507.
(2R,3S)-3-Isopropylmalate => 4-Methyl-2-oxopentanoate. (2R,3S)-3-Isopropylmalate + NAD+ <=> 4-Methyl-2-oxopentanoate + CO2 + NADH + H+ (R10052, EC 1.1.1.85). Catalysed by 3-isopropylmalate dehydrogenase: Ddes_0509.
4-Methyl-2-oxopentanoate <=> L-Leucine. L-Leucine + 2-Oxoglutarate <=> 4-Methyl-2-oxopentanoate + L-Glutamate (R01090, EC 2.6.1.42). Catalysed by branched-chain amino acid aminotransferase: Ddes_2143, Ddes_2275.
4-Methyl-2-oxopentanoate => 3-Methylbutanoyl-CoA. 4-Methyl-2-oxopentanoate + CoA + NAD+ <=> 3-Methylbutanoyl-CoA + CO2 + NADH + H+ (R01651, EC 1.2.1.25). Catalysed by dihydrolipoyl dehydrogenase: Ddes_0151, Ddes_1416, Ddes_2347.
L-Alanine <=> Pyruvate. L-Alanine + Glyoxylate <=> Pyruvate + Glycine (R00369, EC 2.6.1.44). Catalysed by alanine-glyoxylate transaminase / serine-glyoxylate transaminase / serine-pyruvate transaminase: Ddes_0641.
2-(2'-Methylthio)ethylmalic acid <=> 3-(2'-Methylthio)ethylmalic acid (R08620, EC 4.2.1.170). Catalysed by 3-isopropylmalate/(R)-2-methylmalate dehydratase large subunit: Ddes_0506.
Links 2-Oxo-5-methylthiopentanoic acid and Homomethionine. 2-Oxo-5-methylthiopentanoic acid + L-Amino acid <=> Homomethionine + 2-Oxo acid (R08622, EC 2.6.1.-). Catalysed by branched-chain amino acid aminotransferase: Ddes_2143, Ddes_2275.
2-(3'-Methylthio)propylmalic acid <=> 3-(3'-Methylthio)propylmalic acid (R08624, EC 4.2.1.170). Catalysed by 3-isopropylmalate/(R)-2-methylmalate dehydratase large subunit: Ddes_0506.
Links 2-Oxo-6-methylthiohexanoic acid and Dihomomethionine. 2-Oxo-6-methylthiohexanoic acid + L-Amino acid <=> Dihomomethionine + 2-Oxo acid (R08626, EC 2.6.1.-). Catalysed by branched-chain amino acid aminotransferase: Ddes_2143, Ddes_2275.
2-(4'-Methylthio)butylmalic acid <=> 3-(4'-Methylthio)butylmalic acid (R08628, EC 4.2.1.170). Catalysed by 3-isopropylmalate/(R)-2-methylmalate dehydratase large subunit: Ddes_0506.
2-(5'-Methylthio)pentylmalic acid <=> 3-(5'-Methylthio)pentylmalic acid (R08634, EC 4.2.1.170). Catalysed by 3-isopropylmalate/(R)-2-methylmalate dehydratase large subunit: Ddes_0506.
2-(6'-Methylthio)hexylmalic acid <=> 3-(6'-Methylthio)hexylmalic acid (R08641, EC 4.2.1.170). Catalysed by 3-isopropylmalate/(R)-2-methylmalate dehydratase large subunit: Ddes_0506.
2-(7'-Methylthio)heptylmalic acid <=> 3-(7'-Methylthio)heptylmalic acid (R08645, EC 4.2.1.170). Catalysed by 3-isopropylmalate/(R)-2-methylmalate dehydratase large subunit: Ddes_0506.

[Modules complete in this genome]
Valine/isoleucine biosynthesis, pyruvate => valine / 2-oxobutanoate => isoleucine (M00019)
Ornithine biosynthesis, glutamate => ornithine (M00028)
Leucine biosynthesis, 2-oxoisovalerate => 2-oxoisocaproate (M00432)
Pyruvate oxidation, pyruvate => acetyl-CoA (M00307)
